Oscillatoria-nigro-viridis (paromita98/RECONSTRUCTION-OF-GENOME-SCALE-METABOLIC-MODEL): ascorbate glutathione cycle
Organism: an organism or community that the file does not name
3 reactions and 1 gene.

1. rxn02280 (rxn02280_c0), EC 1.11.1.11
   2 H+ + 2 Ascorbate radical -> L-Ascorbate + Dehydroascorbate  (cytosol)

2. L-Ascorbate:hydrogen-peroxide oxidoreductase (rxn00444_c0), EC 1.11.1.11
   H2O2 + L-Ascorbate -> 2 H2O + Dehydroascorbate  (cytosol)

3. Glutathione:dehydroascorbate oxidoreductase (rxn00821_c0), EC 1.8.5.1
   Oxidized glutathione + L-Ascorbate -> 2 GSH + Dehydroascorbate  (cytosol)
   Genes: NC_019729_1_1724590_1723721